One subsystem of bin_6 (msysbio/microbetag), a genome-scale metabolic model of an organism or community that the file does not name: 16 reactions and 21 genes.
The model file names no subsystems; reactions are grouped by the subsystem or pathway that their identifiers have in BiGG, VMH, KEGG or MetaCyc, so a group may be only a fragment of its pathway.

- Imidazole acetaldehyde + H2O + NAD → 4-Imidazoleacetate + NADH + 2 H+ in the cytosol. Imidazole acetaldehyde:NAD+ oxidoreductase (EC 1.2.1.3), encoded by bin_6.peg.4781 or bin_6.peg.186 or bin_6.peg.3461.
- ATP + PRPP → Phosphoribosyl-ATP + PPi + H+ in the cytosol. 1-(5-phospho-D-ribosyl)-ATP:diphosphate phospho-alpha-D-ribosyl-transferase (EC 2.4.2.17), encoded by bin_6.peg.4366.
- H2O + Phosphoribosyl-ATP → PPi + 2 H+ + Phosphoribosyl-AMP in the cytosol. Phosphoribosyl-ATP pyrophosphohydrolase (EC 3.6.1.31), encoded by bin_6.peg.2645.
- Phosphoribosyl-AMP + H2O ⇌ phosphoribosylformiminoaicar-phosphate in the cytosol. 1-(5-phospho-D-ribosyl)-AMP 1,6-hydrolase (EC 3.5.4.19), encoded by bin_6.peg.562.
- H+ + phosphoribosylformiminoaicar-phosphate ⇌ phosphoribulosylformimino-AICAR-phosphate in the cytosol. N-(5'-Phospho-D-ribosylformimino)-5-amino-1- (5''-phospho-D-ribosyl)-4-imidazolecarboxamide ketol-isomerase (EC 5.3.1.16), encoded by bin_6.peg.2648.
- phosphoribulosylformimino-AICAR-phosphate + L-Glutamine → L-Glutamate + 2 H+ + D-erythro-imidazol-glycerol-phosphate + AICAR in the cytosol. Imidazole-glycerol-3-phosphate synthase (EC 2.4.2.-, 4.1.3.-, 4.3.2.10), encoded by bin_6.peg.2649 or bin_6.peg.2646.
- 2-Oxoglutarate + L-histidinol-phosphate ⇌ L-Glutamate + imidazole acetol-phosphate in the cytosol. 5-Amino-2-oxopentanoate:2-oxoglutarate aminotransferase (EC 2.6.1.9), encoded by bin_6.peg.5179 and (bin_6.peg.5179 or bin_6.peg.805).
- H2O + N-Formyl-L-glutamate ⇌ L-Glutamate + Formate in the cytosol. N-Formyl-L-glutamate amidohydrolase (EC 3.5.1.68), encoded by bin_6.peg.3707 or bin_6.peg.1739.
- D-erythro-imidazol-glycerol-phosphate → imidazole acetol-phosphate + H2O in the cytosol. D-erythro-1-(Imidazol-4-yl)glycerol 3-phosphate hydro-lyase (EC 4.2.1.19), encoded by bin_6.peg.2653.
- L-histidinol-phosphate + H2O → L-Histidinol + Phosphate in the cytosol. L-Histidinol-phosphate phosphohydrolase (EC 3.1.3.15), encoded by bin_6.peg.1738.
- NAD + L-Histidinol ⇌ NADH + H+ + L-Histidinal in the cytosol. L-Histidinol:NAD+ oxidoreductase (EC 1.1.1.23), encoded by bin_6.peg.4476.
- H2O + NAD + L-Histidinal → NADH + L-Histidine + 2 H+ in the cytosol. L-Histidinal:NAD+ oxidoreductase (EC 1.1.1.23), encoded by bin_6.peg.4476.
- L-Histidine → Urocanate + NH3 in the cytosol. L-histidine ammonia-lyase (urocanate-forming) (EC 4.3.1.3), encoded by bin_6.peg.3708.
- 4-Imidazolone-5-propanoate + H+ ⇌ H2O + Urocanate in the cytosol. 4,5-Dihydro-4-oxo-5-imidazolepropanoate hydro-lyase (EC 4.2.1.49), encoded by bin_6.peg.4215 or bin_6.peg.3706.
- H2O + H+ + 4-Imidazolone-5-propanoate → N-Formimino-L-glutamate in the cytosol. 4-imidazolone-5-propanoate amidohydrolase (EC 3.5.2.7), encoded by bin_6.peg.3709.
- N-Formimino-L-glutamate + H2O ⇌ N-Formyl-L-glutamate + NH3 in the cytosol. N-Formimino-L-glutamate iminohydrolase (EC 3.5.3.13), encoded by bin_6.peg.3710.

Subsystem: Histidine metabolism